AGORA2 Streptococcus agalactiae LMG 15092: Butanoate metabolism
Organism: Streptococcus agalactiae LMG 15092
5 reactions and 10 genes.

reaction | equation | compartment | EC | gene rule | PMID
ACLDC: acetolactate decarboxylase | (S)-2-Acetolactate + H+ → (R)-Acetoin + CO2 | cytosol | 4.1.1.5 | WP_000005484.1 or SAG0088_RS119190 | -
ACTNDH: acetoin dehydrogenase complex | (R)-Acetoin + CoA + NAD+ ⇌ Acetaldehyde + Acetyl-CoA + H+ + NADH | cytosol | 2.3.1.190 | SAG0088_RS113035 and SAG0088_RS113040 and SAG0088_RS113050 and SAG0088_RS113045 | -
BTDD_RR: R R butanediol dehydrogenase | R R 2 3 Butanediol + NAD+ ⇌ (R)-Acetoin + H+ + NADH | cytosol | 1.1.1.4 | SAG0088_RS116915 | -
PHPB2i: acetoacetyl-CoA reductase reversible | Acetoacetyl-CoA + H+ + NADPH → (S)-3-hydroxybutanoyl-CoA(4-) + NADP+ | cytosol | - | (WP_000153114.1 or SAG0088_RS112055) or (SAG0088_RS112055 or WP_000153114.1) | -
SSALxr: succinate-semialdehyde dehydrogenase (NAD), reversible | H2O + NAD+ + Succinic semialdehyde ⇌ 2 H+ + NADH + Succinate | cytosol | 1.2.1.16, 1.2.1.24 | SAG0088_RS112515 | -